Chloroalkane and chloroalkene degradation in [Coprobacillus] sp. CAG:698 (metagenomic species pangenome msp_1007)
Subsystem of Gut microbiome atlas model msp_1007, a genome-scale metabolic model of [Coprobacillus] sp. CAG:698 (metagenomic species pangenome msp_1007). It holds 5 reactions.
The model file names no subsystems; reactions are grouped by the subsystem or pathway that their identifiers have in BiGG, VMH, KEGG or MetaCyc, so a group may be only a fragment of its pathway.

1. Chloroacetaldehyde:NAD+ oxidoreductase (rxn03598), EC 1.2.1.3
   H2O + NAD + 2-Chloroethanal → NADH + 2 H+ + Chloroacetic acid  (cytosol)

2. trans-3-Chloro-2-propene-1-ol:NAD+ oxidoreductase (rxn14054), EC 1.1.1.1
   NAD + trans-3-Chloro-2-propene-1-ol ⇌ NADH + H+ + 3-Chloroallyl aldehyde  (cytosol)

3. rxn03552, EC 1.2.1.3
   H2O + 3-Chloroallyl aldehyde → 3 H+ + trans-3-Chloroacrylic acid  (cytosol)

4. cis-3-Chloro-2-propene-1-ol:NAD+ oxidoreductase (rxn14089), EC 1.1.1.1
   NAD + cis-3-Chloro-2-propene-1-ol ⇌ NADH + H+ + cis-3-Chloroallyl aldehyde  (cytosol)

5. rxn06890, EC 1.2.1.3
   H2O + cis-3-Chloroallyl aldehyde → 3 H+ + cis-3-Chloroacrylic acid  (cytosol)